One subsystem of blankName (saracardoso/Metabolic_Models), a genome-scale metabolic model of Homo sapiens: 455 reactions and 65 genes (part 3 of 3).

303. RE3174R
   10,13,16,19-docosatetraenoyl-CoA + H+ + malonyl-CoA => CO2 + CoA + 3-oxo-tetracosa-12,15,18,21-all-cis-tetraenoyl-CoA  (endoplasmic reticulum)
   Genes: ELOVL5 or ELOVL1 or ELOVL6 or ELOVL2
   Evidence: PMID 10970790

304. RE3175R
   H+ + NADPH + 3-oxo-tetracosa-12,15,18,21-all-cis-tetraenoyl-CoA <=> NADP+ + 3(S)-hydroxy-tetracosa-12,15,18,21-all-cis-tetraenoyl-CoA  (endoplasmic reticulum)
   Genes: ELOVL1
   Evidence: PMID 10970790

305. RE3176R
   3(S)-hydroxy-tetracosa-12,15,18,21-all-cis-tetraenoyl-CoA <=> H2O + trans,cis,cis,cis,cis-2,12,15,18,21-tetracosapentaenoyl-CoA  (endoplasmic reticulum)
   Genes: ELOVL1
   Evidence: PMID 10970790
   MetaNetX MNXR103827

306. RE3173R
   H+ + NADPH + trans,cis,cis,cis,cis-2,12,15,18,21-tetracosapentaenoyl-CoA <=> 12,15,18,21-tetracosatetraenoyl-CoA + NADP+  (endoplasmic reticulum)
   Genes: ELOVL1
   Evidence: PMID 10970790
   MetaNetX MNXR103824

307. RE3120R, EC 1.2.1.48
   (5Z,8Z,11Z,14Z,17Z)-eicosapentaenoyl-CoA + H+ + malonyl-CoA => CO2 + CoA + 3-oxo-docosa-7,10,13,16,19-all-cis-pentaenoyl-CoA  (endoplasmic reticulum)
   Genes: ELOVL5 or ELOVL1 or ELOVL6 or ELOVL2
   Evidence: PMID 10970790

308. RE3121R, EC 6.2.1.24
   H+ + NADPH + 3-oxo-docosa-7,10,13,16,19-all-cis-pentaenoyl-CoA <=> NADP+ + 3(S)-hydroxy-docosa-7,10,13,16,19-all-cis-pentaenoyl-CoA  (endoplasmic reticulum)
   Genes: ELOVL1
   Evidence: PMID 10970790

309. RE3122R, EC 1.2.1.48
   3(S)-hydroxy-docosa-7,10,13,16,19-all-cis-pentaenoyl-CoA <=> H2O + 2-trans-7,10,13,16,19-all-cis-docosahexaenoyl-CoA  (endoplasmic reticulum)
   Genes: ELOVL1
   Evidence: PMID 10970790

310. RE3119R, EC 1.14.11.18
   H+ + NADPH + 2-trans-7,10,13,16,19-all-cis-docosahexaenoyl-CoA <=> (7Z,10Z,13Z,16Z,19Z)-docosapentaenoyl-CoA + NADP+  (endoplasmic reticulum)
   Genes: ELOVL1
   Evidence: PMID 10970790

311. RE3147C
   (4Z,7Z,10Z,13Z,16Z,19Z)-docosahexaenoyl-CoA + 3 H+ + NADPH <=> (7Z,10Z,13Z,16Z)-docosatetraenoyl-CoA + NADP+  (cytosol)
   Evidence: PMID 10970790

312. RE3148C
   (7Z,10Z,13Z,16Z)-docosatetraenoyl-CoA + malonyl-CoA => 3-oxo-tetracosa-9,12,15,18,21-all-cis-pentaenoyl-CoA + CO2 + CoA + H+  (cytosol)
   Genes: ELOVL5 or ELOVL4 or ELOVL6 or ELOVL2
   Evidence: PMID 10970790 Closed in the default model.

313. RE3147R
   (4Z,7Z,10Z,13Z,16Z,19Z)-docosahexaenoyl-CoA + 3 H+ + NADPH <=> (7Z,10Z,13Z,16Z)-docosatetraenoyl-CoA + NADP+  (endoplasmic reticulum)
   Genes: ELOVL1
   Evidence: PMID 10970790

314. RE3161R
   H+ + linoleoyl-CoA + malonyl-CoA => CO2 + CoA + 3-oxoeicosa-cis,cis-11,14-dienoyl-CoA  (endoplasmic reticulum)
   Genes: ELOVL5 or ELOVL1 or ELOVL6 or ELOVL2
   Evidence: PMID 10970790

315. RE3162R
   H+ + NADPH + 3-oxoeicosa-cis,cis-11,14-dienoyl-CoA <=> NADP+ + (3S)-hydroxy-eicosa-cis,cis-11,14-dienoyl-CoA  (endoplasmic reticulum)
   Genes: ELOVL1
   Evidence: PMID 10970790

316. RE3163R
   (3S)-hydroxy-eicosa-cis,cis-11,14-dienoyl-CoA <=> H2O + trans,cis,cis-2,11,14-eicosatrienoyl-CoA  (endoplasmic reticulum)
   Genes: ELOVL1
   Evidence: PMID 10970790

317. RE3164R
   H+ + NADPH + trans,cis,cis-2,11,14-eicosatrienoyl-CoA <=> (11Z,14Z)-eicosadienoyl-CoA + NADP+  (endoplasmic reticulum)
   Genes: ELOVL1
   Evidence: PMID 10970790

318. RE3165R
   dihomo-gamma-linolenoyl-CoA + H+ + malonyl-CoA => CO2 + CoA + 3-oxo-docosa-cis,cis,cis-10,13,16-trienoyl-CoA  (endoplasmic reticulum)
   Genes: ELOVL5 or ELOVL1 or ELOVL6 or ELOVL2
   Evidence: PMID 10970790

319. RE3166R, EC 6.2.1.3
   H+ + NADPH + 3-oxo-docosa-cis,cis,cis-10,13,16-trienoyl-CoA <=> NADP+ + 3(S)-hydroxy-10,13,16-all-cis-docosatrienoyl-CoA  (endoplasmic reticulum)
   Genes: ELOVL1
   Evidence: PMID 10970790

320. RE3167R, EC 1.3.1.70
   3(S)-hydroxy-10,13,16-all-cis-docosatrienoyl-CoA <=> H2O + trans,cis,cis,cis-2,10,13,16-docosatetraenoyl-CoA  (endoplasmic reticulum)
   Genes: ELOVL1
   Evidence: PMID 10970790

321. RE3168R, EC 2.3.1.16
   H+ + NADPH + trans,cis,cis,cis-2,10,13,16-docosatetraenoyl-CoA <=> 10,13,16-docosatrienoyl-CoA + NADP+  (endoplasmic reticulum)
   Genes: ELOVL1
   Evidence: PMID 10970790

322. Transport of 2-Methylcrotonoyl Coenzyme A into Cytosol
   tiglyl-CoA [mitochondria] <=> tiglyl-CoA [cytosol]
   Genes: DBI
   Evidence: PMID 20511713, 11859412, 16908521, 8001684
   MetaNetX MNXR94807

323. Transport of (R)-3-Hydroxybutanoyl Coenzyme A into Cytosol
   (R)-3-hydroxybutanoyl-CoA [mitochondria] <=> (R)-3-hydroxybutanoyl-CoA [cytosol]
   Genes: DBI
   Evidence: PMID 20511713, 11859412, 16908521, 8001684
   MetaNetX MNXR94892

324. Transport of Decenoyl Carnitine into Extra Cellular Space
   Decenoyl Carnitine [cytosol] => Decenoyl Carnitine [extracellular]
   Evidence: PMID 19720082 Closed in the default model.

325. Transport of Butyryl Carnitine into the Extra Cellular Space, EC 1.1.1.62
   O-butanoylcarnitine [cytosol] => O-butanoylcarnitine [extracellular]
   Evidence: PMID 19720082
   MetaNetX MNXR96415 Closed in the default model.

326. Transport of Octenoyl Carnitine into the Extra Cellular Space
   Octenoyl Carnitine [cytosol] => Octenoyl Carnitine [extracellular]
   Evidence: PMID 12828998 Closed in the default model.

327. Transport of Octanoyl Carnitine into the Extra Cellular Space
   L-octanoylcarnitine [cytosol] => L-octanoylcarnitine [extracellular]
   Evidence: PMID 19720082
   MetaNetX MNXR96429 Closed in the default model.

328. Transport of Decanoate (N-C10:0) into the E.R. by Diffusion
   decanoic acid [cytosol] => decanoic acid [endoplasmic reticulum]
   Evidence: PMID 20086080, 16829065, 19801636, 10446294
   MetaNetX MNXR97181 Closed in the default model.

329. Fatty Acid Omega Oxidation (Mc10->W-Ohmc10), Endoplasmatic Reticulum
   H+ + NADPH + O2 + decanoic acid => H2O + NADP+ + W-Hydroxydecanoicacid  (endoplasmic reticulum)
   Genes: CYP4F2 and CYP4F3
   MetaNetX MNXR99380 Closed in the default model.

330. Transport of W-Hydroxydecanoic Acid by Diffusion
   W-Hydroxydecanoicacid [endoplasmic reticulum] => W-Hydroxydecanoicacid [cytosol]
   Evidence: PMID 10331655, 11478366
   MetaNetX MNXR102185 Closed in the default model.

331. Fatty Acid Omega Oxidation (W-Ohmc10->Dc10)
   H2O + 2 NAD+ + W-Hydroxydecanoicacid => 3 H+ + 2 NADH + Sebacicacid  (cytosol)
   Genes: ALDH3A2 and ADH5
   MetaNetX MNXR99381 Closed in the default model.

332. Activation of Sebacic Acidd
   ATP + CoA + Sebacicacid => AMP + PPi + Sebacoyl Coenzyme A  (cytosol)
   Evidence: PMID 16103133
   MetaNetX MNXR104305 Closed in the default model.

333. Transport of Sebacic Acid into Cytosol (Diffusion)
   Sebacicacid [peroxisome] <=> Sebacicacid [cytosol]
   Evidence: PMID 20086080, 16829065, 19801636, 10446294
   MetaNetX MNXR104306

334. Transport of Dodecenoyl Carnitine into Extra Cellular Space
   Dodecenoyl Carnitine [cytosol] => Dodecenoyl Carnitine [extracellular]
   Evidence: PMID 20026021 Closed in the default model.

335. Transport of Decadienoyl Carnitine into the Extra Cellular Space
   Decadienoyl Carnitine [cytosol] => Decadienoyl Carnitine [extracellular]
   Evidence: PMID 21215187 Closed in the default model.

336. Absorption Or Uptake of 13-Docosenoic Acid into Cells
   ATP [cytosol] + cis-erucic acid [extracellular] + CoA [cytosol] => AMP [cytosol] + PPi [cytosol] + 13-Docosenoyl Coenzyme A [cytosol]
   Genes: SLC27A5 or SLC27A6 or SLC27A1 or SLC27A2 or SLC27A3 or SLC27A4
   Evidence: PMID 16868315, 17901542, 16357361, 17495600 Closed in the default model.

337. Transport of Docosanoic Acid by Diffusion
   behenic acid [cytosol] => behenic acid [endoplasmic reticulum]
   Evidence: PMID 10331655, 11478365 Closed in the default model.

338. Fatty Acid Omega Oxidation by Hydroxylases (C22->C22Dc), Endoplasmatic Reticulum
   behenic acid + 2 H+ + 3 NADPH + 3 O2 => 4 H2O + 3 NADP+ + Docosanedioicacid  (endoplasmic reticulum)
   Genes: CYP4F2 and CYP4F3
   Evidence: PMID 15716582, 19783438 Closed in the default model.

339. Transport of Docosanedioic Acid by Diffusion
   Docosanedioicacid [endoplasmic reticulum] => Docosanedioicacid [cytosol]
   Evidence: PMID 10331655, 11478366 Closed in the default model.

340. Excretion of Docosanedioic Acid
   Docosanedioicacid [cytosol] => Docosanedioicacid [extracellular]
   Evidence: PMID 15716582 Closed in the default model.

341. Fatty Acid Omega Oxidation (C22->W-Ohc22), Endoplasmatic Reticulum
   behenic acid + NADPH + O2 => H2O + NADP+ + W-Hydroxydocosanoicacid  (endoplasmic reticulum)
   Genes: CYP4F2 and CYP4F3
   Evidence: PMID 15716582, 19783438 Closed in the default model.

342. Transport of W-Hydroxydocosanoic Acid by Diffusion
   W-Hydroxydocosanoicacid [endoplasmic reticulum] => W-Hydroxydocosanoicacid [cytosol]
   Evidence: PMID 10331655, 11478366 Closed in the default model.

343. Fatty Acid Omega Oxidation (W-Ohc22->C22Dc)
   H2O + 2 NAD+ + W-Hydroxydocosanoicacid => 2 H+ + 2 NADH + Docosanedioicacid  (cytosol)
   Genes: ALDH3A2 and ADH5
   Evidence: PMID 15716582 Closed in the default model.

344. Fatty Acid Beta Oxidation (C10:1->C8:0), Peroxisomal
   (2E)-decenoyl-CoA + CoA + H2O + NAD+ => acetyl-CoA + H+ + NADH + octanoyl-CoA  (peroxisome)
   Genes: ACAA1 and EHHADH and HSD17B4
   Evidence: PMID 20558530

345. Fatty Acid Beta Xoidation (C12:1->C10), Peroxisomal
   (2E)-dodecenoyl-CoA + CoA + H2O + NAD+ => acetyl-CoA + decanoyl-CoA + H+ + NADH  (peroxisome)
   Genes: ACAA1 and EHHADH and HSD17B4
   Evidence: PMID 10709653, 11296696, 11330072, 16766224

346. Fatty Acid Alpha Oxidation (2-Hydroxyphytanoyl Coenzyme A) (NADP), Peroxisomal
   2-hydroxyphytanoyl-CoA + H2O + NADP+ => formyl-CoA + 2 H+ + NADPH + pristanic acid  (peroxisome)
   Genes: ALDH3A2 and HACL1
   Evidence: PMID 11356164, 8144536
   MetaNetX MNXR99292

347. Fatty Acid Alpha Oxidation (2-Hydroxyphytanoyl Coenzyme A) (NAD), Peroxisomal
   2-hydroxyphytanoyl-CoA + H2O + NAD+ => formyl-CoA + 2 H+ + NADH + pristanic acid  (peroxisome)
   Genes: ALDH3A2 and HACL1
   Evidence: PMID 11591435
   MetaNetX MNXR99293 Closed in the default model.

348. Fatty Acid Omega Oxidation (C16->W-Ohc16), Endoplasmatic Reticulum
   H+ + NADPH + O2 + palmitate => H2O + NADP+ + 16-hydroxyhexadecanoic acid  (endoplasmic reticulum)
   Genes: CYP4F2 and CYP4F3
   Evidence: PMID 4703570, 9827430, 15060085 Closed in the default model.

349. Transport of W-Hydroxypalmitic Acid by Diffusion
   16-hydroxyhexadecanoic acid [endoplasmic reticulum] => 16-hydroxyhexadecanoic acid [cytosol]
   Evidence: PMID 10331655, 11478366 Closed in the default model.

350. Fatty Acid Omega Oxidation (W-Ohc16->C16Dc)
   16-hydroxyhexadecanoic acid + H2O + 2 NAD+ => 3 H+ + 2 NADH + Hexadecanediocacid  (cytosol)
   Genes: ALDH3A2 and ADH5
   Evidence: PMID 15060085, 4062873 Closed in the default model.

351. Transport of Hexadecanedioc Acid by Diffusion
   Hexadecanediocacid [cytosol] <=> Hexadecanediocacid [endoplasmic reticulum]
   Evidence: PMID 10331655, 11478366

352. Fatty Acid Activation (C16Dc), Endoplasmatic Reticulum
   ATP + CoA + Hexadecanediocacid => AMP + PPi + Hexadecanedioyl Coenzyme A  (endoplasmic reticulum)
   Genes: ACSL5
   Evidence: PMID 15060085, 4062873

353. Transport of Hexadecanedioyl Coa
   Hexadecanedioyl Coenzyme A [endoplasmic reticulum] <=> Hexadecanedioyl Coenzyme A [cytosol]
   Genes: DBI
   Evidence: PMID 20511713, 11859412, 16908521, 8001684

354. Transport of Hexadecanedioyl Coa
   Hexadecanedioyl Coenzyme A [endoplasmic reticulum] => Hexadecanedioyl Coenzyme A [peroxisome]
   Genes: DBI
   Evidence: PMID 20511713, 11859412, 16908521, 8001684

355. Fatty Acid Beta Oxidation (C16Dc->C14Dc), Peroxisomal
   CoA + H2O + NAD+ + O2 + Hexadecanedioyl Coenzyme A => acetyl-CoA + H+ + H2O2 + NADH + Tetradecanedioyl Coenzyme A  (peroxisome)
   Genes: ACAA1 and EHHADH and HSD17B4 and ACOX1
   Evidence: PMID 15060085, 9827430

356. Fatty Acid Beta Oxidation (C14Dc->C12Dc), Peroxisomal
   CoA + H2O + NAD+ + O2 + Tetradecanedioyl Coenzyme A => acetyl-CoA + H+ + H2O2 + NADH + Dodecanedioyl Coenzyme A  (peroxisome)
   Genes: ACAA1 and EHHADH and HSD17B4 and ACOX1
   Evidence: PMID 15060085, 9827430, 12651823

357. Thioesterification of Dodecanedioyl Coenzyme A for Release into Cytosol
   H2O + Dodecanedioyl Coenzyme A => CoA + H+ + Dodecanedioic Acid  (peroxisome)
   Genes: ACOT8
   Evidence: PMID 15007068, 18538142, 16141203

358. Transport of Dodecanedioic Acid by Diffusion
   Dodecanedioic Acid [peroxisome] <=> Dodecanedioic Acid [cytosol]
   Evidence: PMID 20086080, 16829065, 19801636, 10446294

359. Activation of Dodecanedioic Acid
   ATP + CoA + Dodecanedioic Acid => AMP + PPi + Dodecanedioyl Coenzyme A  (cytosol)
   Evidence: PMID 16103133 Closed in the default model.

360. Fatty Acid Beta Oxidation (C12Dc->C10Dc), Peroxisomal
   CoA + H2O + NAD+ + O2 + Dodecanedioyl Coenzyme A => acetyl-CoA + H+ + H2O2 + NADH + Sebacoyl Coenzyme A  (peroxisome)
   Genes: ACAA1 and EHHADH and HSD17B4 and ACOX1
   Evidence: PMID 15060085, 9827430, 20543534

361. Fatty Acid Beta Oxidation (C10Dc->C8Dc)
   CoA + H2O + NAD+ + O2 + Sebacoyl Coenzyme A => acetyl-CoA + H+ + H2O2 + NADH + Suberyl Coenzyme A  (peroxisome)
   Genes: ACAA1 and EHHADH and HSD17B4 and ACOX1
   Evidence: PMID 15060085, 9827430

362. Fatty Acid Beta Oxidation (C8Dc->C6Dc), Peroxisomal
   CoA + H2O + NAD+ + O2 + Suberyl Coenzyme A => acetyl-CoA + H+ + H2O2 + NADH + Adipoyl Coenzyme A  (peroxisome)
   Genes: ACAA1 and EHHADH and HSD17B4 and ACOX1
   Evidence: PMID 15060085, 9827430

363. Production of Adipoyl Carnitine
   L-carnitine + Adipoyl Coenzyme A <=> CoA + Adipoyl Carnitine  (peroxisome)
   Genes: CROT
   Evidence: PMID 15060085, 18264800, 20560540
   MetaNetX MNXR95475

364. Thioesterification of Adipoyl Coenzyme A for Release into Cytosol
   H2O + Adipoyl Coenzyme A => CoA + H+ + Adipic Acid  (peroxisome)
   Genes: ACOT8
   Evidence: PMID 15007068, 18538142, 16141203
   MetaNetX MNXR95476

365. Transport into Cytosol (Diffusion)
   Adipic Acid [peroxisome] <=> Adipic Acid [cytosol]
   Evidence: PMID 20086080, 16829065, 19801636, 10446294
   MetaNetX MNXR95474

366. Activation of Adipic Acid for Formation of Adipoyl Carnitine
   ATP + CoA + Adipic Acid => AMP + PPi + Adipoyl Coenzyme A  (cytosol)
   Evidence: PMID 16103133
   MetaNetX MNXR95473 Closed in the default model.

367. Fatty Acid Beta Oxidation (C6Dc->C4Dc), Peroxisomal
   CoA + H2O + NAD+ + O2 + Adipoyl Coenzyme A => acetyl-CoA + H+ + H2O2 + NADH + succinyl-CoA  (peroxisome)
   Genes: ACAA1 and EHHADH and HSD17B4 and ACOX1
   Evidence: PMID 15060085, 9827430

368. Production of Succinyl Carnitine
   L-carnitine + succinyl-CoA <=> CoA + Succinyl Carnitine  (peroxisome)
   Genes: CROT
   Evidence: PMID 15060085, 18264800, 20560540
   MetaNetX MNXR104616

369. Thioesterification of Succinyl Coenzyme A for Release into Cytosol
   H2O + succinyl-CoA => CoA + H+ + succinate  (peroxisome)
   Genes: ACOT8 or ACOT4
   Evidence: PMID 15007068, 18538142, 16141203
   Rhea 11517, 11516; MetaNetX MNXR104617 Closed in the default model.

370. Formation of 3-Hydroxy-Adipoyl Coa, EC 1.3.3.6, 4.2.1.17
   H2O + O2 + Adipoyl Coenzyme A => H2O2 + 3-Hydroxy-Adipoyl Coenzyme A  (peroxisome)
   Genes: (EHHADH and ACOX1) or (ECH1 and ACOX1)
   Evidence: PMID 2739576 Closed in the default model.

371. Formation of 3-Hydroxy-Adipate
   H2O + 3-Hydroxy-Adipoyl Coenzyme A => CoA + H+ + 3-Hydroxy-Adipate  (peroxisome)
   Evidence: PMID 2739576 Closed in the default model.

372. Thioesterification of Suberyl Coenzyme A for Release into Cytosol
   H2O + Suberyl Coenzyme A => CoA + H+ + Suberic Acid  (peroxisome)
   Genes: ACOT8
   Evidence: PMID 15007068, 18538142, 16141203
   MetaNetX MNXR104277

373. Transport of Suberic Acid into Cytosol (Diffusion)
   Suberic Acid [peroxisome] <=> Suberic Acid [cytosol]
   Evidence: PMID 20086080, 16829065, 19801636, 10446294
   MetaNetX MNXR104609

374. Activation of Suberic Acid for Formation of Suberyl Carnitine
   ATP + CoA + Suberic Acid => AMP + PPi + Suberyl Coenzyme A  (cytosol)
   Evidence: PMID 16103133
   MetaNetX MNXR104610 Closed in the default model.

375. Production of Suberyl Carnitine
   L-carnitine + Suberyl Coenzyme A <=> CoA + Suberyl Carnitine  (peroxisome)
   Genes: CROT
   Evidence: PMID 15060085, 18264800, 20560540
   MetaNetX MNXR96430

376. Formation of 3-Hydoxy-Suberyl Coa, EC 1.3.3.6, 4.2.1.17
   H2O + O2 + Suberyl Coenzyme A => H2O2 + 3-Hydoxy-Suberyl Coenzyme A  (peroxisome)
   Genes: (EHHADH and ACOX1) or (ECH1 and ACOX1) Closed in the default model.

377. Formation of 3-Hydoxy-Suberic Acid
   H2O + 3-Hydoxy-Suberyl Coenzyme A => CoA + H+ + 3-Hydoxy-Suberic Acid  (peroxisome) Closed in the default model.

378. Production of Sebacoyl Carnitine
   L-carnitine + Sebacoyl Coenzyme A <=> CoA + Sebacoyl Carnitine  (peroxisome)
   Genes: CROT
   Evidence: PMID 15060085, 18264800, 20560540
   MetaNetX MNXR96375

379. Thioesterification of Sebacoylcoa for Release into Cytosol
   H2O + Sebacoyl Coenzyme A => CoA + H+ + Sebacicacid  (peroxisome)
   Genes: ACOT8
   Evidence: PMID 15007068, 18538142, 16141203
   MetaNetX MNXR104307

380. Formation of 3-Hydroxy-Sebacoyl Coa, EC 1.3.3.6, 4.2.1.17
   H2O + O2 + Sebacoyl Coenzyme A => H2O2 + 3-Hydroxy-Sebacoyl Coenzyme A  (peroxisome)
   Genes: (EHHADH and ACOX1) or (ECH1 and ACOX1)
   Evidence: PMID 8295400, 14708889, 1444166 Closed in the default model.

381. Formation of 3-Hydroxy-Sebacic Acid
   H2O + 3-Hydroxy-Sebacoyl Coenzyme A => CoA + H+ + 3-Hydroxy-Sebacic Acid  (peroxisome)
   Evidence: PMID 8295400, 14708889, 1444166 Closed in the default model.

382. Production of Dodecanedioyl Carnitine
   L-carnitine + Dodecanedioyl Coenzyme A <=> CoA + Dodecanedioyl Carnitine  (peroxisome)
   Genes: CROT
   Evidence: PMID 15060085, 18264800, 20560540

383. Fatty Acid Beta Oxidation (C17->C15), Mitochondrial
   CoA + FAD + H2O + heptadecanoyl-CoA + NAD+ => acetyl-CoA + FADH2 + H+ + NADH + pentadecanoyl-CoA  (mitochondria)
   Genes: ACADVL and HADHA and HADHB
   Evidence: PMID 18391478
   MetaNetX MNXR99311

384. Beta Oxidation of Long Chain Fatty Acid (Odd Chain), EC 1.3.99.3
   6 CoA + 6 FAD + 6 H2O + 6 NAD+ + pentadecanoyl-CoA => 6 acetyl-CoA + 6 FADH2 + 6 H+ + 6 NADH + propanoyl-CoA  (mitochondria)
   Genes: ACADM or ACADS
   Evidence: PMID 2565344
   MetaNetX MNXR99291 Closed in the default model.

385. Fatty Acid Beta Oxidation (C15->C13), Mitochondrial
   CoA + FAD + H2O + NAD+ + pentadecanoyl-CoA => acetyl-CoA + FADH2 + H+ + NADH + Tridecanoyl Coenzyme A  (mitochondria)
   Genes: ACADVL and HADHA and HADHB
   Evidence: PMID 18391478

386. Fatty Acid Beta Oxidation (C13->C11), Mitochondrial
   CoA + FAD + H2O + NAD+ + Tridecanoyl Coenzyme A => acetyl-CoA + FADH2 + H+ + NADH + Undecanoyl Coenzyme A  (mitochondria)
   Genes: ACADVL and HADHA and HADHB
   Evidence: PMID 18391478

387. Fatty Acid Beta Oxidation (C11->C9), Mitochondrial
   CoA + FAD + H2O + NAD+ + Undecanoyl Coenzyme A => acetyl-CoA + FADH2 + H+ + NADH + Nonanoyl Coenzyme A  (mitochondria)
   Genes: ACADM and ECHS1 and HADH and ACAA2
   Evidence: PMID 18391478

388. Fatty Acid Beta Oxidation (C9->C7), Mitochondrial
   CoA + FAD + H2O + NAD+ + Nonanoyl Coenzyme A => acetyl-CoA + FADH2 + H+ + NADH + Heptanoyl Coenzyme A  (mitochondria)
   Genes: ACADM and ECHS1 and HADH and ACAA2
   Evidence: PMID 18391478

389. Fatty Acid Beta Oxidation (C7->C5), Mitochondrial
   CoA + FAD + H2O + NAD+ + Heptanoyl Coenzyme A => acetyl-CoA + FADH2 + H+ + NADH + Pentanoyl Coenzyme A  (mitochondria)
   Genes: ACADM and ECHS1 and HADH and ACAA2
   Evidence: PMID 18391478

390. Fatty Acid Beta Oxidation (C5->C3), Mitochondrial
   CoA + FAD + H2O + NAD+ + Pentanoyl Coenzyme A => acetyl-CoA + FADH2 + H+ + NADH + propanoyl-CoA  (mitochondria)
   Genes: ACADS and ECHS1 and HADH and ACAA2
   Evidence: PMID 10200137

391. Fatty Acid Beta Oxidation (C18:2->C16:2), Mitochondrial
   CoA + FAD + H2O + linoleoyl-CoA + NAD+ => acetyl-CoA + FADH2 + H+ + NADH + 7,10-Hexadecadienoyl Coenzyme A  (mitochondria)
   Genes: ACADVL and HADHA and HADHB

392. Fatty Acid Beta Oxidation (C16:2->C14:2), Mitochondrial
   CoA + FAD + H2O + NAD+ + 7,10-Hexadecadienoyl Coenzyme A => acetyl-CoA + FADH2 + H+ + NADH + 5,8-Tetradecadienoyl Coenzyme A  (mitochondria)
   Genes: ACADVL and HADHA and HADHB
   Evidence: PMID 20195903, 20490924, 17143551

393. Fatty Acid Beta Oxidation (C18:2->C18:2Oh), Mitochondrial
   FAD + H2O + linoleoyl-CoA => FADH2 + 3-Hydroxyoctadecadienoyl Coenzyme A  (mitochondria)
   Genes: ACADVL and HADHA
   Evidence: PMID 9510849

394. Transport of 3-Hydroxyoctadecadienoyl Coenzyme A from Mitochondria into Cytosol
   3-Hydroxyoctadecadienoyl Coenzyme A [mitochondria] <=> 3-Hydroxyoctadecadienoyl Coenzyme A [cytosol]
   Genes: DBI
   Evidence: PMID 20511713, 11859412, 16908521, 8001684

395. Fatty Acid Beta Oxidation (C22:5->C22:6), Mitochondrial
   (4Z,7Z,10Z,13Z,16Z)-docosapentaenoyl-CoA + FAD => FADH2 + 2,4,7,10,13,16-Docosahexenoyl Coenzyme A  (mitochondria)
   Genes: ACADVL
   Evidence: PMID 17374501

396. Fatty Acid Beta Oxidation (C22:6->C22:5), Mitochondrial
   H+ + NADPH + 2,4,7,10,13,16-Docosahexenoyl Coenzyme A => NADP+ + 3,7,10,13,16-Docosapentenoyl Coenzyme A  (mitochondria)
   Genes: DECR1
   Evidence: PMID 7818482

397. Isomerization (C22:5), Mitochondrial
   3,7,10,13,16-Docosapentenoyl Coenzyme A => 2,7,10,13,16-Docosapentenoyl Coenzyme A  (mitochondria)
   Genes: ECI1
   Evidence: PMID 15351645

398. Fatty Acid Beta Oxidation (C22:5->C20:4), Mitochondrial
   CoA + H2O + NAD+ + 2,7,10,13,16-Docosapentenoyl Coenzyme A => acetyl-CoA + H+ + NADH + 5,8,11,14-Eicosatetraenoyl Coenzyme A  (mitochondria)
   Genes: HADHA and HADHB
   Evidence: PMID 20195903, 20490924, 17143551

399. Fatty Acid Beta Oxidation (C20:4->C18:4), Mitochondrial
   CoA + FAD + H2O + NAD+ + 5,8,11,14-Eicosatetraenoyl Coenzyme A => acetyl-CoA + FADH2 + H+ + NADH + 3,6,9,12-Octadecatetraenoyl Coenzyme A  (mitochondria)
   Genes: ACADVL and HADHA and HADHB
   Evidence: PMID 20195903, 20490924, 17143551

400. Isomerization of (C18:4), Mitochondrial
   3,6,9,12-Octadecatetraenoyl Coenzyme A => 2,6,9,12-Octadecatetraenoyl Coenzyme A  (mitochondria)
   Genes: ECI1
   Evidence: PMID 15351645

401. Fatty Acid Beta Oxidation (C18:4->C16:3), Mitochondrial
   CoA + H2O + NAD+ + 2,6,9,12-Octadecatetraenoyl Coenzyme A => acetyl-CoA + H+ + NADH + 4,7,10-Hexadecatrienoyl Coenzyme A  (mitochondria)
   Genes: HADHA and HADHB
   Evidence: PMID 20195903, 20490924, 17143551

402. Fatty Acid Beta Oxidation (C22:6->C22:7), Mitochondrial
   (4Z,7Z,10Z,13Z,16Z,19Z)-docosahexaenoyl-CoA + FAD => FADH2 + 2,4,7,10,13,16,19-Docosaheptenoyl Coenzyme A  (mitochondria)
   Genes: ACADVL
   Evidence: PMID 17374501

403. Fatty Acid Beta Oxidation (C22:7->C22:6), Mitochondrial
   H+ + NADPH + 2,4,7,10,13,16,19-Docosaheptenoyl Coenzyme A => NADP+ + 3,7,10,13,16,19-Docosahexenoyl Coenzyme A  (mitochondria)
   Genes: DECR1
   Evidence: PMID 7818482

404. Isomerization (C22:6), Mitochondrial
   3,7,10,13,16,19-Docosahexenoyl Coenzyme A => 2,7,10,13,16,19-Docosahexenoyl Coenzyme A  (mitochondria)
   Genes: ECI1
   Evidence: PMID 15351645

405. Fatty Acid Beta Oxidation (C22:6->C20:5), Mitochondrial
   CoA + H2O + NAD+ + 2,7,10,13,16,19-Docosahexenoyl Coenzyme A => acetyl-CoA + H+ + NADH + 5,8,11,14,17-Eicosapentenoyl Coenzyme A  (mitochondria)
   Genes: ACADVL and HADHA and HADHB
   Evidence: PMID 20195903, 20490924, 17143551

406. Fatty Acid Beta Oxidation (C20:5->C18:5), Mitochondrial
   CoA + FAD + H2O + NAD+ + 5,8,11,14,17-Eicosapentenoyl Coenzyme A => acetyl-CoA + FADH2 + H+ + NADH + 3,6,9,12,15-Octadecapentenoyl Coenzyme A  (mitochondria)
   Genes: ACADVL and HADHA and HADHB
   Evidence: PMID 20195903, 20490924, 17143551

407. Isomerization (C18:5), Mitochondrial
   3,6,9,12,15-Octadecapentenoyl Coenzyme A => 2,6,9,12,15-Octadecapentenoyl Coenzyme A  (mitochondria)
   Genes: ECI1
   Evidence: PMID 15351645

408. Fatty Acid Beta Oxidation (C18:5->C16:4), Mitochondrial
   CoA + H2O + NAD+ + 2,6,9,12,15-Octadecapentenoyl Coenzyme A => acetyl-CoA + H+ + NADH + 4,7,10,13-Hexadecatetraenoyl Coenzyme A  (mitochondria)
   Genes: ACADVL and HADHA and HADHB
   Evidence: PMID 20195903, 20490924, 17143551

409. Hydrolysis of 5, 8, 11, 14, 17-Eicosapentenoylcoa to 5, 8, 11, 14, 17-Eicosapentenoic Acid, EC 3.1.2.2
   H2O + 5,8,11,14,17-Eicosapentenoyl Coenzyme A => CoA + H+ + 5,8,11,14,17-Eicosapentenoic Acid  (mitochondria)
   Genes: ACOT7 or ACOT8 or ACOT13 or ACOT2
   Evidence: PMID 11755680 Closed in the default model.

410. Fatty Acid Beta Oxidation (C24:1->C22:1), Peroxisomal
   (15Z)-tetracosenoyl-CoA + CoA + H2O + NAD+ + O2 => acetyl-CoA + H+ + H2O2 + NADH + 13-Docosenoyl Coenzyme A  (peroxisome)
   Genes: ACAA1 and EHHADH and HSD17B4 and ACOX1
   Evidence: PMID 20626744

411. Fatty Acid Beta Oxidation (C22:1->C20:1), Peroxisomal
   CoA + H2O + NAD+ + O2 + 13-Docosenoyl Coenzyme A => acetyl-CoA + H+ + H2O2 + NADH + 11-Eicosenoyl Coenzyme A  (peroxisome)
   Genes: ACAA1 and EHHADH and HSD17B4 and ACOX1
   Evidence: PMID 20626744

412. Fatty Acid Beta Xoidation (C20:1->C18:1), Peroxisomal
   CoA + H2O + NAD+ + O2 + 11-Eicosenoyl Coenzyme A => acetyl-CoA + H+ + H2O2 + NADH + 9-Octadecenoyl Coenzyme A  (peroxisome)
   Genes: ACAA1 and EHHADH and HSD17B4 and ACOX1
   Evidence: PMID 20626744, 3821403

413. Fatty Acid Beta Xoidation (C18:1->C16:1), Peroxisomal
   CoA + H2O + NAD+ + O2 + 9-Octadecenoyl Coenzyme A => acetyl-CoA + H+ + H2O2 + NADH + 7-Hexadecenoyl Coenzyme A  (peroxisome)
   Genes: ACAA1 and EHHADH and HSD17B4 and ACOX1
   Evidence: PMID 10709653, 11296696, 11330072, 16766224, 3821403

414. Fatty Acid Beta Xoidation (C16:1->C14:1), Peroxisomal
   CoA + H2O + NAD+ + O2 + 7-Hexadecenoyl Coenzyme A => acetyl-CoA + H+ + H2O2 + NADH + 5-Tetradecenoyl Coenzyme A  (peroxisome)
   Genes: ACAA1 and EHHADH and HSD17B4 and ACOX1
   Evidence: PMID 10709653, 11296696, 11330072, 16766224

415. Fatty Acid Beta Xoidation (C14:1->C12:1), Peroxisomal
   CoA + H2O + NAD+ + O2 + 5-Tetradecenoyl Coenzyme A => (3Z)-dodecenoyl-CoA + acetyl-CoA + H+ + H2O2 + NADH  (peroxisome)
   Genes: ACAA1 and EHHADH and HSD17B4 and ACOX1
   Evidence: PMID 10709653, 11296696, 11330072, 16766224

416. Fatty Acid Beta Oxidation (C5->C5Oh), Mitochondrial
   3-methylcrotonyl-CoA + H2O => 3-Hydroxyisovaleryl Coenzyme A  (mitochondria)
   Evidence: PMID 8582058

417. Transport of 3-Hydroxyisovalerylcoa from Mitochondria into the Cytosol
   3-Hydroxyisovaleryl Coenzyme A [mitochondria] <=> 3-Hydroxyisovaleryl Coenzyme A [cytosol]
   Genes: DBI
   Evidence: PMID 20511713, 11859412, 16908521, 8001684

418. Fatty Acid Beta Oxidation Trans (C18:2->C16:2), Mitochondrial
   (6Z,9Z)-octadecadienoyl-CoA + CoA + FAD + H2O + NAD+ => acetyl-CoA + FADH2 + H+ + NADH + Trans7,10-Hexadecadienoyl Coenzyme A  (mitochondria)
   Genes: ACADVL and HADHA and HADHB
   Evidence: PMID 20195903, 20490924, 17143551

419. Fatty Acid Beta Oxidation (C16:2->C16:2Oh), Mitochondrial
   FAD + H2O + Trans7,10-Hexadecadienoyl Coenzyme A => FADH2 + 3-Hydroxy Trans7,10-Hexadecadienoyl Coenzyme A  (mitochondria)
   Genes: ACADVL and HADHA
   Evidence: PMID 21281499

420. Transport of 3-Hydroxy Trans7, 10-Hexadecadienoylcoa from Mitochondria into Cytosol
   3-Hydroxy Trans7,10-Hexadecadienoyl Coenzyme A [mitochondria] <=> 3-Hydroxy Trans7,10-Hexadecadienoyl Coenzyme A [cytosol]
   Genes: DBI
   Evidence: PMID 20511713, 11859412, 16908521, 8001684

421. Fatty Acid Beta Oxidation Trans (C16:2->C14:2), Mitochondrial
   CoA + FAD + H2O + NAD+ + Trans7,10-Hexadecadienoyl Coenzyme A => acetyl-CoA + FADH2 + H+ + NADH + Trans5,8Tetradecadienoyl Coenzyme A  (mitochondria)
   Genes: ACADVL and HADHA and HADHB
   Evidence: PMID 20195903, 20490924, 17143551

422. Fatty Acid Beta Oxidation (C14:2->C14:2Oh), Mitochondrial
   FAD + H2O + Trans5,8Tetradecadienoyl Coenzyme A => FADH2 + 3-Hydroxy Trans5,8Tetradecadienoyl Coenzyme A  (mitochondria)
   Genes: ACADVL and HADHA
   Evidence: PMID 21281499

423. Transport of 3-Hydroxytetradeca Dienoyl Coenzyme A from Mitochondria into Cytosol
   3-Hydroxy Trans5,8Tetradecadienoyl Coenzyme A [mitochondria] <=> 3-Hydroxy Trans5,8Tetradecadienoyl Coenzyme A [cytosol]
   Genes: DBI
   Evidence: PMID 20511713, 11859412, 16908521, 8001684

424. Fatty Acid Beta Oxidation Trans (C14:2->C12:2), Mitochondrial
   CoA + FAD + H2O + NAD+ + Trans5,8Tetradecadienoyl Coenzyme A => acetyl-CoA + FADH2 + H+ + NADH + Trans3,6Dodecadienoyl Coenzyme A  (mitochondria)
   Genes: ACADVL and HADHA and HADHB
   Evidence: PMID 20195903, 20490924, 17143551

425. Isomerization Trans (C12:2), Mitochondrial
   Trans3,6Dodecadienoyl Coenzyme A => Trans2,6Dodecadienoyl Coenzyme A  (mitochondria)
   Genes: ECI1
   Evidence: PMID 15351645

426. Fatty Acid Beta Oxidation Trans (C12:2->C10:1), Mitochondrial
   CoA + H2O + NAD+ + Trans2,6Dodecadienoyl Coenzyme A => acetyl-CoA + H+ + NADH + Trans4Decenoyl Coenzyme A  (mitochondria)
   Genes: ECHS1 and HADH and ACAA2
   Evidence: PMID 20195903, 20490924, 17143551

427. Fatty Acid Beta Oxidation Trans (C10:1->C10:2), Mitochondrial
   FAD + Trans4Decenoyl Coenzyme A => FADH2 + Cis2Trans4Decadienoyl Coenzyme A  (mitochondria)
   Genes: ACADM
   Evidence: PMID 15337167

428. Fatty Acid Beta Oxidation Trans (C10:2->C10:1), Mitochondrial
   H+ + NADPH + Cis2Trans4Decadienoyl Coenzyme A => NADP+ + trans-3-decenoyl-CoA  (mitochondria)
   Genes: DECR1
   Evidence: PMID 7818482

429. Hydrolysis of Trans7, 10-Hexadecadienoylcoa to 7Z, 10Z-Hexadecadienoic Acid, EC 3.1.2.2
   H2O + Trans7,10-Hexadecadienoyl Coenzyme A => CoA + H+ + 7Z,10Z-Hexadecadienoic Acid  (mitochondria)
   Genes: ACOT7 or ACOT8 or ACOT13 or ACOT2
   Evidence: PMID 11755680 Closed in the default model.

430. Transport of Glutaryl Coenzyme A from Mitochondria into Cytosol
   glutaryl-CoA [mitochondria] <=> glutaryl-CoA [cytosol]
   Genes: DBI
   Evidence: PMID 20511713, 11859412, 16908521, 8001684

431. Transport of Isovaleryl Coenzyme A from Mitochondria into Cytosol
   isovaleryl-CoA [mitochondria] => isovaleryl-CoA [cytosol]
   Genes: DBI
   Evidence: PMID 20511713, 11859412, 16908521, 8001684
   MetaNetX MNXR100894

432. Uptake of Vaccenic Acid
   ATP [cytosol] + cis-vaccenic acid [extracellular] + CoA [cytosol] => AMP [cytosol] + PPi [cytosol] + 11-Octadecenoyl Coenzyme A [cytosol]
   Genes: SLC27A5 or SLC27A6 or SLC27A1 or SLC27A2 or SLC27A3 or SLC27A4
   Evidence: PMID 16868315, 17901542, 16357361, 17495600
   MetaNetX MNXR102151

433. Transport of 3-Hydroxy-Octadecenoyl Carnitine into Extra Cellular Space
   3-Hydroxy-Octadecenoyl Carnitine [cytosol] => 3-Hydroxy-Octadecenoyl Carnitine [extracellular]
   Evidence: PMID 19720082 Closed in the default model.

434. Activation of Succinate
   ATP + CoA + succinate => AMP + PPi + succinyl-CoA  (cytosol)
   Evidence: PMID 16103133 Closed in the default model.

435. Transport of Myristoyl Carnitine into Extra Cellular Space
   tetradecenoylcarnitine(5) [cytosol] => tetradecenoylcarnitine(5) [extracellular]
   Evidence: PMID 19720082
   MetaNetX MNXR104751 Closed in the default model.

436. Transport of Tetradecenoyl Carnitine into Extra Cellular Space
   Tetradecenoyl Carnitine [cytosol] => Tetradecenoyl Carnitine [extracellular]
   Evidence: PMID 19720082 Closed in the default model.

437. Acylcoa Hydrolase, Cis, Cis-11, 14-Eicosadienoyl Coenzyme A, EC 3.1.2.2
   (11Z,14Z)-eicosadienoyl-CoA + H2O => CoA + H+ + Cis,Cis-11,14-Eicosadienoic Acid  (cytosol)

438. Acylcoa Hydrolase, Cytosolic, EC 3.1.2.2
   H2O + hexanoyl-CoA => CoA + H+ + Hexanoate (N-C6:0)  (cytosol)
   MetaNetX MNXR99139 Closed in the default model.

439. Hydrolysis of Tetradecadienoyl Coenzyme A to Cis-5, 8-Tetradecadienoic Acid, EC 3.1.2.2
   H2O + Tetradecadienoyl Coenzyme A => CoA + H+ + Cia-5,8, Tetradecadienoic Acid  (cytosol) Closed in the default model.

440. Hydrolysis of Fatty Acyl Coenzyme A (14:1)
   H2O + Tetradecenoyl Coenzyme A (N-C14:1) => (9E)-tetradecenoic acid + CoA + H+  (cytosol)
   Genes: ACOT1 Closed in the default model.

441. Formation of Hexanoic Acid
   H2O + hexanoyl-CoA => CoA + H+ + hexanoic acid  (cytosol)
   Evidence: PMID 8371066 Closed in the default model.

442. Formation of 5-Hydroxy-Hexanoate
   H+ + hexanoic acid + NADPH + O2 => H2O + NADP+ + 5-Hydroxyhexanoic Acid  (cytosol)
   Evidence: PMID 8371066 Closed in the default model.

443. Formation of 7-Hydroxy-Octanoate
   H+ + NADPH + O2 + octanoic acid => H2O + NADP+ + 7-Hydroxy-Octanoate  (cytosol)
   Evidence: PMID 8799296, 2094705 Closed in the default model.

444. Formation of Ethylmalonyl Coa
   butyryl-CoA + CO2 => H+ + Ethylmalonyl Coenzyme A  (cytosol)
   Evidence: PMID 500826, 8283379, 22133302, 8725270 Closed in the default model.

445. Formation of Ethylmalonic Acid
   H2O + Ethylmalonyl Coenzyme A => CoA + H+ + Ethylmalonic Acid  (cytosol)
   Evidence: PMID 500826, 8283379, 22133302, 8725270 Closed in the default model.

446. Formation of Methyl-Succinyl Coa, EC 1.1.1.27
   Ethylmalonyl Coenzyme A => Methyl-Succinyl Coenzyme A  (cytosol)
   Evidence: PMID 8799296, 2094705 Closed in the default model.

447. Formation of Methyl-Succinate
   H2O + Methyl-Succinyl Coenzyme A => CoA + H+ + Methyl-Succinate  (cytosol)
   Evidence: PMID 8799296, 2094705 Closed in the default model.

448. Dehydrogenation of Heptadecanoyl Coa, EC 1.3.8.8
   FAD + heptadecanoyl-CoA => FADH2 + Trans-Delta-2-Heptadecanoyl Coenzyme A  (mitochondria)
   Genes: ACADL Closed in the default model.

449. Hydrolysis of Heptadecenoyl Coa, EC 3.1.2.2
   H2O + Trans-Delta-2-Heptadecanoyl Coenzyme A => CoA + H+ + Trans-Delta-2-Heptadecanoic Acid  (mitochondria)
   Genes: ACOT7 or ACOT8 or ACOT13 or ACOT2
   Evidence: PMID 11755680 Closed in the default model.

450. Hydrolysis of Trans, Cis, Cis-2, 11, 14-Eicosatrienoyl Coenzyme A to Trans, Cis, Cis-2, 11, 14-Eicosatrienoic Acid, EC 3.1.2.2
   H2O + trans,cis,cis-2,11,14-eicosatrienoyl-CoA => CoA + H+ + Trans,Cis,Cis-2,11,14-Eicosatrienoic Acid  (cytosol)
   Genes: ACOT7 or ACOT13 or ACOT11 or ACOT1
   Evidence: PMID 11755680 Closed in the default model.

451. Electron Transfer Flavoprotein
   FADH2 + Electron Transfer Flavoprotein Oxidized => FAD + Electron Transfer Flavoprotein Reduced  (mitochondria)
   Genes: ETFB and ETFA
   Evidence: PMID 3170610, 7601336
   MetaNetX MNXR97965

452. Electron Transfer Flavoprotein-Ubiquinone Oxidoreductase, EC 1.5.5.1
   ubiquinone + Electron Transfer Flavoprotein Reduced => ubiquinol + Electron Transfer Flavoprotein Oxidized  (mitochondria)
   Genes: ETFDH
   Evidence: PMID 10444348, 12049629
   MetaNetX MNXR97966

453. Peroxisomal Acyl Coenzyme A Thioesterase
   H2O + phytanoyl-CoA => CoA + H+ + Phytanate  (peroxisome)
   Genes: ACOT2
   Evidence: PMID 10944470
   MetaNetX MNXR103328 Closed in the default model.

454. Fatty Acid Activation (C16Br), Peroxisomal
   ATP + CoA + Phytanate => AMP + phytanoyl-CoA + PPi  (peroxisome)
   Genes: SLC27A2
   Evidence: PMID 11591435
   MetaNetX MNXR99186 Closed in the default model.

Boundary reactions, extracellular, both ways: Cis,Cis-11,14-Eicosadienoic Acid.

Subsystem: Fatty acid oxidation